SGB_010 (petemeng/metagenomics-best-practices): 6-hydroxymethyl-dihydropterin diphosphate biosynthesis II (Methanocaldococcus)
Organism: an organism or community that the file does not name
4 reactions and 2 genes.

1. 2-amino-4-hydroxy-6-(D-erythro-1,2,3-trihydroxypropyl)-7,8-dihydropteridine glycolaldehyde-lyase, EC 4.1.2.25
   Dihydroneopterin -> Glycolaldehyde + 6-hydroxymethyl dihydropterin  (cytosol)
   Genes: SGB_010__k141_7626_100
   MetaNetX MNXR97415

2. ATP:2-amino-4-hydroxy-6-hydroxymethyl-7,8-dihydropteridine 6'-pyrophosphotransferase, EC 2.7.6.3
   ATP + 6-hydroxymethyl dihydropterin -> H+ + AMP + 2-Amino-4-hydroxy-6-hydroxymethyl-7-8-dihydropteridinediphosphate  (cytosol)
   Genes: SGB_010__k141_57727_13
   KEGG R03503; MetaNetX MNXR100694

3. Dihydroneopterin monophosphate dephosphorylase, EC 3.6.1.-
   Phosphate + Dihydroneopterin <-> H2O + Dihydroneopterin phosphate  (cytosol)
   MetaNetX MNXR97679

4. 2-amino-4-hydroxy-6-hydroxymethyldihydropteridine diphosphokinase, EC 2.7.6.3
   ATP + 2-amino-6-[1-hydroxyethyl]-7-methyl-7,8-dihydropterin -> 2 H+ + AMP + [1-(2-amino-7-methyl-4-oxo-7,8-dihydro-3H-pteridin-6-yl)]ethyl diphosphate  (cytosol)
   Genes: SGB_010__k141_57727_13